Nucleotides and nucleic acids in an organism or community that the file does not name
Subsystem of L_rhamnosus_GG (BioSystemsUM/lab_models), a genome-scale metabolic model of an organism or community that the file does not name. It holds 6 reactions and 6 genes.
The model file names no subsystems; reactions are grouped by the subsystem or pathway that their identifiers have in BiGG, VMH, KEGG or MetaCyc, so a group may be only a fragment of its pathway.

- Guanosine 3 phosphate + H2O -> Guanosine + Phosphate in the cytoplasm. 3  nucleotidase  guanosine 3  phosphate (EC 3.1.3.6), encoded by LG02376 or LG01370.
- 3 UMP + H2O -> Phosphate + Uridine in the cytoplasm. 3  nucleotidase  3  UMP (EC 3.1.3.6), encoded by LG02376 or LG01370.
- ATP + N2-Formyl-N1-(5-phospho-D-ribosyl)glycinamide + L-Glutamine + H2O <-> ADP + 2-(Formamido)-N1-(5-phospho-D-ribosyl)acetamidine + L-Glutamate + 2 H+ + Phosphate in the cytoplasm. Phosphoribosylformylglycinamidine synthase (EC 6.3.5.3), encoded by LG01809 and LG01811 and LG01810.
- ATP + 2-(Formamido)-N1-(5-phospho-D-ribosyl)acetamidine -> ADP + 5-amino-1-(5-phospho-D-ribosyl)imidazole + H+ + Phosphate in the cytoplasm. Phosphoribosylaminoimidazole synthetase (EC 6.3.3.1), encoded by LG01807.
- 3 CMP + H2O -> Cytidine + Phosphate in the cytoplasm. 3  nucleotidase  3  cMP (EC 3.1.3.6), encoded by LG01370 or LG02376.
- 3 AMP + H2O -> Adenosine + Phosphate in the cytoplasm. 3  nucleotidase  3  AMP (EC 3.1.3.6), encoded by LG01370 or LG02376.